Biosynthesis of nucleotide sugars - Nitrosomonas sp. Is79A3
KEGG pathway nii01250
Organism: Nitrosomonas sp. Is79A3 (Prokaryotes > Bacteria > Betaproteobacteria > Nitrosomonas)
Genes are placed on KEGG's reference pathway by orthology. The organism may not use every step.
Only part of this genome's gene assignments is listed here.
Class: Pathway map

[UDP-MurNAc biosynthesis, Fru-6P => UDP-MurNAc (module M00995, complete in this genome)]
1. D-Fructose 6-phosphate => D-Glucosamine 6-phosphate. L-Glutamine + D-Fructose 6-phosphate <=> L-Glutamate + D-Glucosamine 6-phosphate (R00768, EC 2.6.1.16). Catalysed by glutamine---fructose-6-phosphate transaminase (isomerizing): Nit79A3_0376.
2. D-Glucosamine 6-phosphate => alpha-D-Glucosamine 1-phosphate. alpha-D-Glucosamine 1-phosphate <=> D-Glucosamine 6-phosphate (R02060, EC 5.4.2.10). Catalysed by phosphoglucosamine mutase: Nit79A3_0615.
3. alpha-D-Glucosamine 1-phosphate => N-Acetyl-alpha-D-glucosamine 1-phosphate. Acetyl-CoA + alpha-D-Glucosamine 1-phosphate <=> CoA + N-Acetyl-alpha-D-glucosamine 1-phosphate (R05332, EC 2.3.1.157). Catalysed by bifunctional UDP-N-acetylglucosamine pyrophosphorylase / glucosamine-1-phosphate N-acetyltransferase: Nit79A3_0375.
4. N-Acetyl-alpha-D-glucosamine 1-phosphate => UDP-N-acetyl-alpha-D-glucosamine. UTP + N-Acetyl-alpha-D-glucosamine 1-phosphate <=> Diphosphate + UDP-N-acetyl-alpha-D-glucosamine (R00416, EC 2.7.7.23). Catalysed by bifunctional UDP-N-acetylglucosamine pyrophosphorylase / glucosamine-1-phosphate N-acetyltransferase: Nit79A3_0375.
5. UDP-N-acetyl-alpha-D-glucosamine => UDP-N-acetyl-3-(1-carboxyvinyl)-D-glucosamine. Phosphoenolpyruvate + UDP-N-acetyl-alpha-D-glucosamine <=> UDP-N-acetyl-3-(1-carboxyvinyl)-D-glucosamine + Orthophosphate (R00660, EC 2.5.1.7). Catalysed by UDP-N-acetylglucosamine 1-carboxyvinyltransferase: Nit79A3_2089.
6. UDP-N-acetyl-3-(1-carboxyvinyl)-D-glucosamine => UDP-N-acetylmuramate. UDP-N-acetylmuramate + NAD+ <=> UDP-N-acetyl-3-(1-carboxyvinyl)-D-glucosamine + NADH + H+ (R03191, EC 1.3.1.98). Catalysed by UDP-N-acetylmuramate dehydrogenase: Nit79A3_3538. Alternatively: UDP-N-acetylmuramate + NADP+ <=> UDP-N-acetyl-3-(1-carboxyvinyl)-D-glucosamine + NADPH + H+ (R03192, EC 1.3.1.98). Catalysed by UDP-N-acetylmuramate dehydrogenase: Nit79A3_3538.

[UDP-Glc biosynthesis, Glc => UDP-Glc (module M00549, complete in this genome)]
1. alpha-D-Glucose => alpha-D-Glucose 6-phosphate. ATP + alpha-D-Glucose <=> ADP + alpha-D-Glucose 6-phosphate (R01786, EC 2.7.1.2). Catalysed by glucokinase: Nit79A3_3013. Alternatively: Polyphosphate + alpha-D-Glucose <=> Polyphosphate + alpha-D-Glucose 6-phosphate (R02189, EC 2.7.1.63). Catalysed by polyphosphate glucokinase: Nit79A3_2506.
2. alpha-D-Glucose 6-phosphate => D-Glucose 1-phosphate. D-Glucose 1-phosphate <=> alpha-D-Glucose 6-phosphate (R00959, EC 5.4.2.2). Catalysed by phosphoglucomutase: Nit79A3_0032; phosphomannomutase / phosphoglucomutase: Nit79A3_1888.
3. D-Glucose 1-phosphate => UDP-glucose. UTP + D-Glucose 1-phosphate <=> Diphosphate + UDP-glucose (R00289, EC 2.7.7.9). Catalysed by UTP--glucose-1-phosphate uridylyltransferase: Nit79A3_0047, Nit79A3_1774.

[dTDP-L-Rha biosynthesis, Glc-1P => dTDP-L-Rha (module M00793, complete in this genome)]
1. D-Glucose 1-phosphate => dTDP-glucose. dTTP + D-Glucose 1-phosphate <=> Diphosphate + dTDP-glucose (R02328, EC 2.7.7.24). Catalysed by glucose-1-phosphate thymidylyltransferase: Nit79A3_0677.
2. dTDP-glucose => dTDP-4-oxo-6-deoxy-D-glucose. dTDP-glucose <=> dTDP-4-oxo-6-deoxy-D-glucose + H2O (R06513, EC 4.2.1.46). Catalysed by dTDP-glucose 4,6-dehydratase: Nit79A3_0597.
3. dTDP-4-oxo-6-deoxy-D-glucose <=> dTDP-4-dehydro-beta-L-rhamnose (R06514, EC 5.1.3.13). Catalysed by dTDP-4-dehydrorhamnose 3,5-epimerase: Nit79A3_0678.
4. dTDP-4-dehydro-beta-L-rhamnose => dTDP-L-rhamnose. dTDP-L-rhamnose + NADP+ <=> dTDP-4-dehydro-beta-L-rhamnose + NADPH + H+ (R02777, EC 1.1.1.133). Catalysed by dTDP-4-dehydrorhamnose reductase: Nit79A3_0596.

[UDP-MurNAc biosynthesis, anhMurNAc => UDP-MurNAc (module M00996, complete in this genome)]
1. 1,6-Anhydro-N-acetyl-beta-muramate => N-Acetylmuramic acid 6-phosphate. ATP + 1,6-Anhydro-N-acetyl-beta-muramate + H2O <=> ADP + N-Acetylmuramic acid 6-phosphate (R12755, EC 2.7.1.170). Catalysed by anhydro-N-acetylmuramic acid kinase: Nit79A3_0685.
2. N-Acetylmuramic acid 6-phosphate => N-Acetylmuramate. N-Acetylmuramic acid 6-phosphate + H2O <=> N-Acetylmuramate + Orthophosphate (R11785, EC 3.1.3.105). Catalysed by N-acetyl-D-muramate 6-phosphate phosphatase: Nit79A3_2632.
3. N-Acetylmuramate => N-Acetylmuramic acid alpha-1-phosphate. N-Acetylmuramate + ATP <=> N-Acetylmuramic acid alpha-1-phosphate + ADP (R11024, EC 2.7.1.221). Catalysed by N-acetylmuramate 1-kinase: Nit79A3_0941.
4. N-Acetylmuramic acid alpha-1-phosphate => UDP-N-acetylmuramate. N-Acetylmuramic acid alpha-1-phosphate + UTP <=> UDP-N-acetylmuramate + Diphosphate (R11025, EC 2.7.7.99). Catalysed by N-acetyl-alpha-D-muramate 1-phosphate uridylyltransferase: Nit79A3_0942.

[GDP-Man biosynthesis, Fru-6P => GDP-Man (module M01000, complete in this genome)]
1. D-Fructose 6-phosphate <=> D-Mannose 6-phosphate. D-Mannose 6-phosphate <=> D-Fructose 6-phosphate (R00772, EC 5.3.1.8). Catalysed by mannose-1-phosphate guanylyltransferase / mannose-6-phosphate isomerase: Nit79A3_1729.
2. D-Mannose 6-phosphate <=> D-Mannose 1-phosphate (R01818, EC 5.4.2.8). Catalysed by phosphomannomutase / phosphoglucomutase: Nit79A3_1888.
3. D-Mannose 1-phosphate => GDP-mannose. GTP + D-Mannose 1-phosphate <=> Diphosphate + GDP-mannose (R00885, EC 2.7.7.13). Catalysed by mannose-1-phosphate guanylyltransferase / mannose-6-phosphate isomerase: Nit79A3_1729.

[UDP-GlcA/GalA biosynthesis, UDP-Glc => UDP-GlcA => UDP-GalA (module M00999, complete in this genome)]
1. UDP-glucose => UDP-glucuronate. UDP-glucose + H2O + 2 NAD+ <=> UDP-glucuronate + 2 NADH + 2 H+ (R00286, EC 1.1.1.22). Catalysed by UDPglucose 6-dehydrogenase: Nit79A3_1529.
2. UDP-glucuronate <=> UDP-D-galacturonate (R01385, EC 5.1.3.6). Catalysed by UDP-glucuronate 4-epimerase: Nit79A3_1528.

[Further reactions]
* D-glycero-beta-D-manno-Heptose 1,7-bisphosphate => D-glycero-beta-D-manno-Heptose 1-phosphate. D-glycero-beta-D-manno-Heptose 1,7-bisphosphate + H2O <=> D-glycero-beta-D-manno-Heptose 1-phosphate + Orthophosphate (R05647, EC 3.1.3.82). Catalysed by D-glycero-D-manno-heptose 1,7-bisphosphate phosphatase: Nit79A3_3444.
* CDP-4-dehydro-6-deoxy-D-glucose => CDP-4-dehydro-3,6-dideoxy-D-glucose. CDP-4-dehydro-3,6-dideoxy-D-glucose + NAD+ + H2O <=> CDP-4-dehydro-6-deoxy-D-glucose + NADH + H+ (R03391, EC 1.17.1.1). Catalysed by CDP-4-dehydro-6-deoxyglucose reductase, E3: Nit79A3_0130.
* CDP-4-dehydro-6-deoxy-D-glucose => CDP-4-dehydro-3,6-dideoxy-D-glucose. CDP-4-dehydro-3,6-dideoxy-D-glucose + NADP+ + H2O <=> CDP-4-dehydro-6-deoxy-D-glucose + NADPH + H+ (R03392, EC 1.17.1.1). Catalysed by CDP-4-dehydro-6-deoxyglucose reductase, E3: Nit79A3_0130.
* 3-Deoxy-D-manno-octulosonate => CMP-3-deoxy-D-manno-octulosonate. CTP + 3-Deoxy-D-manno-octulosonate <=> Diphosphate + CMP-3-deoxy-D-manno-octulosonate (R03351, EC 2.7.7.38). Catalysed by 3-deoxy-manno-octulosonate cytidylyltransferase (CMP-KDO synthetase): Nit79A3_0552.
* D-glycero-alpha-D-manno-Heptose 1,7-bisphosphate => D-glycero-alpha-D-manno-Heptose 1-phosphate. D-glycero-alpha-D-manno-Heptose 1,7-bisphosphate + H2O <=> D-glycero-alpha-D-manno-Heptose 1-phosphate + Orthophosphate (R09771, EC 3.1.3.83). Catalysed by D-glycero-D-manno-heptose 1,7-bisphosphate phosphatase: Nit79A3_3444.
* UDP-glucose <=> UDP-alpha-D-galactose (R00291, EC 5.1.3.2). Catalysed by UDP-glucose 4-epimerase: Nit79A3_0549, Nit79A3_1775.
* D-Glucose 1-phosphate => ADP-glucose. ATP + D-Glucose 1-phosphate <=> Diphosphate + ADP-glucose (R00948, EC 2.7.7.27). Catalysed by glucose-1-phosphate adenylyltransferase: Nit79A3_3041.
* alpha-D-Glucose 6-phosphate <=> D-Fructose 6-phosphate (R13199, EC 5.3.1.9). Catalysed by glucose-6-phosphate isomerase: Nit79A3_3044.
* N-Acetyl-D-glucosamine => N-Acetyl-alpha-D-glucosamine 1-phosphate. N-Acetyl-D-glucosamine + ATP <=> N-Acetyl-alpha-D-glucosamine 1-phosphate + ADP (R08968, EC 2.7.1.162, 2.7.1.-). Catalysed by N-acetylmuramate 1-kinase: Nit79A3_0941.
* D-Fructose => D-Fructose 6-phosphate. ATP + D-Fructose <=> ADP + D-Fructose 6-phosphate (R00760, EC 2.7.1.4). Catalysed by fructokinase: Nit79A3_2497, Nit79A3_2562.

[Modules complete in this genome]
* UDP-Glc biosynthesis, Glc => UDP-Glc (M00549)
* dTDP-L-Rha biosynthesis, Glc-1P => dTDP-L-Rha (M00793)
* UDP-GlcNAc biosynthesis, prokaryotes, Fru-6P => UDP-GlcNAc (M00909)
* UDP-MurNAc biosynthesis, Fru-6P => UDP-MurNAc (M00995)
* UDP-GlcA/GalA biosynthesis, UDP-Glc => UDP-GlcA => UDP-GalA (M00999)
* UDP-MurNAc biosynthesis, anhMurNAc => UDP-MurNAc (M00996)
* GDP-Man biosynthesis, Fru-6P => GDP-Man (M01000)
